Cardiolipin Biosynthesis CL(20:4(5Z,8Z,11Z,14Z)/18:2(9Z,12Z)/20:3(11Z,14Z,17Z)/22:6(4Z,7Z,10Z,13Z,16Z,19Z)) (SMP0242982)

Organism: Homo sapiens
Category: Metabolite Pathway / Metabolic

Summary:
Cardiolipin (CL) is an important component of the inner mitochondrial membrane where it constitutes about 20% of the total lipid composition. It is essential for the optimal function of numerous enzymes that are involved in mitochondrial energy metabolism (Wikipedia). Cardiolipin biosynthesis occurs mainly in the mitochondria, but there also exists an alternative synthesis route for CDP-diacylglycerol that takes place in the endoplasmic reticulum. This second route may supplement this pathway. All membrane-localized enzymes are coloured dark green in the image. First, dihydroxyacetone phosphate (or glycerone phosphate) from glycolysis is used by the cytosolic enzyme glycerol-3-phosphate dehydrogenase [NAD(+)] to synthesize sn-glycerol 3-phosphate. Second, the mitochondrial outer membrane enzyme glycerol-3-phosphate acyltransferase esterifies an acyl-group to the sn-1 position of sn-glycerol 3-phosphate to form 1-acyl-sn-glycerol 3-phosphate (lysophosphatidic acid or LPA). Third, the enzyme 1-acyl-sn-glycerol-3-phosphate acyltransferase converts LPA into phosphatidic acid (PA or 1,2-diacyl-sn-glycerol 3-phosphate) by esterifying an acyl-group to the sn-2 position of the glycerol backbone. PA is then transferred to the inner mitochondrial membrane to continue cardiolipin synthesis. Fourth, magnesium-dependent phosphatidate cytidylyltransferase catalyzes the conversion of PA into CDP-diacylglycerol. Fifth, CDP-diacylglycerol--glycerol-3-phosphate 3-phosphatidyltransferase synthesizes phosphatidylglycerophosphate (PGP). Sixth, phosphatidylglycerophosphatase and protein-tyrosine phosphatase dephosphorylates PGP to form phosphatidylglycerol (PG). Last, cardiolipin synthase catalyzes the synthesis of cardiolipin by transferring a phosphatidyl group from a second CDP-diacylglycerol to PG. It requires a divalent metal cation cofactor.

Reactions among these elements:
1. Dihydroxyacetone phosphate + NADH => Glycerol 3-phosphate + NAD; catalyst: Glycerol-3-phosphate dehydrogenase [NAD(+)], cytoplasmic (GPD1)
2. Arachidonyl-CoA + Glycerol 3-phosphate => Coenzyme A + LysoPA(20:4(5Z,8Z,11Z,14Z)/0:0); catalyst: Glycerol-3-phosphate acyltransferase (GPAM)
3. LysoPA(20:4(5Z,8Z,11Z,14Z)/0:0) + Linoleoyl-CoA => PA(20:4(5Z,8Z,11Z,14Z)/18:2(9Z,12Z)) + Coenzyme A; catalyst: 1-Acyl-sn-glycerol-3-phosphate acyltransferase epsilon (AGPAT5)
4. Cytidine triphosphate + PA(20:4(5Z,8Z,11Z,14Z)/18:2(9Z,12Z)) => Pyrophosphate + CDP-DG(20:4(5Z,8Z,11Z,14Z)/18:2(9Z,12Z)); catalyst: Phosphatidate cytidylyltransferase 2 (CDS2)
5. CDP-DG(20:4(5Z,8Z,11Z,14Z)/18:2(9Z,12Z)) + Glycerol 3-phosphate => PGP(20:4(5Z,8Z,11Z,14Z)/18:2(9Z,12Z)) + Cytidine monophosphate; catalyst: CDP-diacylglycerol--glycerol-3-phosphate 3-phosphatidyltransferase, mitochondrial (PGS1)

Proteins:
Glycerol-3-phosphate dehydrogenase [NAD(+)], cytoplasmic (GPD1, P21695); 1-Acyl-sn-glycerol-3-phosphate acyltransferase epsilon (AGPAT5, Q9NUQ2); Phosphatidate cytidylyltransferase 2 (CDS2, O95674); CDP-diacylglycerol--glycerol-3-phosphate 3-phosphatidyltransferase, mitochondrial (PGS1, Q32NB8); Phosphatidylglycerophosphatase and protein-tyrosine phosphatase 1 (PTPMT1, Q8WUK0); Cardiolipin synthase (CRLS1, Q9UJA2); Glycerol-3-phosphate acyltransferase

Genes in the diagram:
GPAM

Metabolites:
Arachidonyl-CoA; CDP-DG(20:4(5Z,8Z,11Z,14Z)/18:2(9Z,12Z)); Coenzyme A; Cytidine monophosphate; Cytidine triphosphate; Dihydroxyacetone phosphate; Glycerol 3-phosphate; Hydrogen Ion; Linoleoyl-CoA; LysoPA(20:4(5Z,8Z,11Z,14Z)/0:0); NAD; NADH; PA(20:4(5Z,8Z,11Z,14Z)/18:2(9Z,12Z)); PG(16:0/16:0); PGP(20:4(5Z,8Z,11Z,14Z)/18:2(9Z,12Z)); Phosphate; Pyrophosphate; Water

References:
PMID 16678169, PMID 21173190, PMID 22409430, PMID 18238778, PMID 16460752, PMID 24549054, PMID 7772607, PMID 14702039, PMID 17974005